One subsystem of Staphylococcus_aureus_subsp._aureus_MW2_SEED_model (yw595/SEED), a genome-scale metabolic model of Staphylococcus aureus subsp. aureus MW2: 8 reactions and 9 genes.

1. L-Histidinol:NAD+ oxidoreductase, EC 1.1.1.23
   NAD + L-Histidinol <-> NADH + H+ + L-Histidinal  (cytosol)
   Genes: peg.2597

2. L-Histidinal:NAD+ oxidoreductase, EC 1.1.1.23
   H2O + NAD + L-Histidinal <-> NADH + 2 H+ + L-Histidine  (cytosol)
   Genes: peg.2597

3. D-erythro-1-(Imidazol-4-yl)glycerol 3-phosphate hydro-lyase, EC 4.2.1.19
   D-erythro-imidazol-glycerol-phosphate -> H2O + imidazole acetol-phosphate  (cytosol)
   Genes: peg.2595

4. 5-Amino-2-oxopentanoate:2-oxoglutarate aminotransferase, EC 2.6.1.9
   2-Oxoglutarate + L-histidinol-phosphate <-> L-Glutamate + imidazole acetol-phosphate  (cytosol)
   Genes: peg.2596 and peg.686

5. Imidazole-glycerol-3-phosphate synthase, EC 2.4.2.-, 4.1.3.-, 4.3.2.10
   L-Glutamate + H+ + D-erythro-imidazol-glycerol-phosphate + AICAR <-> L-Glutamine + phosphoribulosylformimino-AICAR-phosphate  (cytosol)
   Genes: peg.2592 and peg.2594 and peg.2592

6. 1-(5-Phospho-D-ribosyl)-ATP:pyrophosphate phosphoribosyl-transferase, EC 2.4.2.17
   ATP + PRPP -> PPi + Phosphoribosyl-ATP  (cytosol)
   Genes: peg.2598 and peg.2598 and peg.2599

7. Phosphoribosyl-ATP pyrophosphohydrolase, EC 3.6.1.31
   H2O + Phosphoribosyl-ATP -> PPi + Phosphoribosyl-AMP  (cytosol)
   Genes: peg.2591

8. 1-(5-phospho-D-ribosyl)-AMP 1,6-hydrolase, EC 3.5.4.19
   H2O + Phosphoribosyl-AMP <-> phosphoribosylformiminoaicar-phosphate  (cytosol)
   Genes: peg.2591

Subsystem: Histidine Biosynthesis